Folate biosynthesis in Helicobacter pylori P12
Subsystem of 570508.6 (emmamglass/PATHGENN), a genome-scale metabolic model of Helicobacter pylori P12. It holds 16 reactions and 14 genes.
The model file names no subsystems; reactions are grouped by the subsystem or pathway that their identifiers have in BiGG, VMH, KEGG or MetaCyc, so a group may be only a fragment of its pathway.
Gene identifiers with a prefix, such as hpp:HPP12_0925, appear to be sequence matches in KEGG and can belong to other species.

1. Gtp 8,9-Hydrolase, EC 3.5.4.16
   H2O + GTP → Formamidopyrimidine nucleoside triphosphate + H+  (cytosol)
   Genes: hpp:HPP12_0925 or wsu:WS2117 or hpp:HPP12_0955

2. Formamidopyrimidine Nucleoside Triphosphate Amidohydrolase, EC 3.5.4.16
   H2O + Formamidopyrimidine nucleoside triphosphate ⇌ 2,5-Diaminopyrimidine nucleoside triphosphate + Formate + H+  (cytosol)
   Genes: hpp:HPP12_0925 or wsu:WS2117 or hpp:HPP12_0955

3. 2,5-Diaminopyrimidine Nucleoside Triphosphate Mutase, EC 3.5.4.16
   2,5-Diaminopyrimidine nucleoside triphosphate ⇌ 2,5-Diamino-6-(5'-triphosphoryl-3',4'-trihydroxy-2'-oxopentyl)- amino-4-oxopyrimidine  (cytosol)
   Genes: hpp:HPP12_0925 or wsu:WS2117 or hpp:HPP12_0955

4. 2-Amino-4-Hydroxy-6-(Erythro-1,2,3-Trihydroxypropyl) Dihydropteridine Triphosphate Hydrolase, EC 3.5.4.16
   2,5-Diamino-6-(5'-triphosphoryl-3',4'-trihydroxy-2'-oxopentyl)- amino-4-oxopyrimidine → 7,8-Dihydroneopterin 3'-triphosphate + H2O  (cytosol)
   Genes: hpp:HPP12_0925 or wsu:WS2117 or hpp:HPP12_0955

5. 2-Amino-4-Hydroxy-6-(Erythro-1,2,3-Trihydroxypropyl) Dihydropteridine Triphosphate Lyase, EC 4.2.3.12
   7,8-Dihydroneopterin 3'-triphosphate ⇌ Triphosphate + 6-Pyruvoyltetrahydropterin  (cytosol)
   Genes: hpye:HPOKI154_00385 or hpp:HPP12_0929

6. 7,8-Dihydroneopterin 3'-Triphosphate Acetaldehyde-Lyase (6-Carboxy-5,6,7,8-Tetrahydropterin And Triphosphate-Forming), EC 4.1.2.50
   H2O + 7,8-Dihydroneopterin 3'-triphosphate ⇌ 2-amino-4-oxo-3,4,5,6,7,8-hexahydropteridine-6-carboxylate + H+ + Acetaldehyde + Triphosphate  (cytosol)
   Genes: hpye:HPOKI154_00385 or hpp:HPP12_0929

7. Dihydroneopterin triphosphate pyrophosphatase, EC 3.6.1.-, 3.6.1.67
   H2O + 7,8-Dihydroneopterin 3'-triphosphate → Dihydroneopterin phosphate + PPi + H+  (cytosol)
   Genes: rev:HUE57_15185

8. 7-carboxy-7-carbaguanine:ammonia ligase (ADP-forming), EC 6.3.4.20
   2-amino-4-oxo-4,7-dihydro-3H-pyrrolo[2,3-d]pyrimidine-5-carboxylate + ATP + NH3 → 7-Cyano-7-deazaguanine + H2O + ADP + Phosphate + H+  (cytosol)
   Genes: hpp:HPP12_0651

9. Dihydroneopterin Aldolase, EC 4.1.2.25
   Dihydroneopterin ⇌ Glycolaldehyde + 6-hydroxymethyl dihydropterin  (cytosol)
   Genes: hpp:HPP12_1488

10. 2-Amino-4-hydroxy-6-hydroxymethyl-7,8-dihydropteridine:4-, EC 2.5.1.15
   6-hydroxymethyl dihydropterin + ABEE ⇌ H2O + Dihydropteroate  (cytosol)
   Genes: hpp:HPP12_1198

11. 7,8-dihydrofolate synthetase, EC 6.3.2.12, 6.3.2.17
   ATP + L-Glutamate + Dihydropteroate → Dihydrofolate + ADP + Phosphate + H+  (cytosol)
   Genes: hpp:HPP12_1539

12. 2-amino-4-hydroxy-6-hydroxymethyldihydropteridine diphosphokinase, EC 2.7.6.3
   ATP + 6-hydroxymethyl dihydropterin ⇌ AMP + 2 H+ + 2-Amino-4-hydroxy-6-hydroxymethyl-7-8-dihydropteridinediphosphate  (cytosol)
   Genes: hpp:HPP12_0408

13. (2-amino-4-hydroxy-7,8-dihydropteridin-6-yl)methyl-diphosphate:4-aminobenzoate 2-amino-4-hydroxydihydropteridine-6-methenyltransferase, EC 2.5.1.15
   ABEE + 2-Amino-4-hydroxy-6-hydroxymethyl-7-8-dihydropteridinediphosphate → Dihydropteroate + PPi  (cytosol)
   Genes: hpp:HPP12_1198

14. Molybdenum Cofactor Biosynthesis Protein 1, EC 4.1.99.18
   H2O + GTP → 8-amino-2,12,12-trihydroxy-4,4a,5a,6,9,10,11,11a,12,12a-decahydro-[1,3,2]dioxaphosphinino[4',5':5,6]pyrano[3,2-g]pteridine 2-oxide + PPi + H+  (cytosol)
   Genes: pfu:PF0090 or hpp:HPP12_0777

15. Aminodeoxychorismate Synthase, EC 2.6.1.85
   L-Glutamine + Chorismate ⇌ ADC + L-Glutamate  (cytosol)
   Genes: hpp:HPP12_0292

16. Aminodeoxychorismate Lyase, EC 4.1.3.38
   ADC → Pyruvate + H+ + ABEE  (cytosol)
   Genes: hpp:HPP12_0292

Genes: hpp:HPP12_1198, hpp:HPP12_0925, wsu:WS2117, hpp:HPP12_0955, hpp:HPP12_0651, hpye:HPOKI154_00385, hpp:HPP12_0929, hpp:HPP12_1488, hpp:HPP12_1539, pfu:PF0090, hpp:HPP12_0777, hpp:HPP12_0408, rev:HUE57_15185, hpp:HPP12_0292